AGORA2 Ruminococcus obeum A2 162: Nucleotide interconversion
Organism: Ruminococcus obeum A2 162
43 reactions and 30 genes.

- AMP + ATP <-> 2 ADP in the cytosol. Adenylate Kinase (EC 2.7.4.3), encoded by 657314.3.1938_17.peg. Rhea 12976; KEGG R00127; MetaNetX MNXR95450.
- AMP + dTTP <-> ADP + dTDP in the cytosol. adenylate kinase (dTTP), encoded by 657314.3.1938_17.peg.
- AMP + GTP <-> ADP + GDP in the cytosol. Adentylate Kinase (GTP) (EC 2.7.4.10, 2.7.4.4), encoded by 657314.3.1938_17.peg. MetaNetX MNXR95452.
- ADPribose + H2O -> AMP + 2 H+ + alpha-D-Ribose 5-phosphate in the cytosol. ADPribose Diphosphatase (EC 3.6.1.13), encoded by 657314.3.peg.1400. MetaNetX MNXR95480.
- L-aspartate + GTP + IMP -> N6-(1,2-Dicarboxyethyl)-AMP + GDP + 2 H+ + phosphate in the cytosol. Adenylosuccinate Synthase (EC 6.3.4.4), encoded by 657314.3.2005.peg. Rhea 15756; KEGG R01135; MetaNetX MNXR95495.
- H2O + adenosine 3,5-bismonophosphate(4-) -> AMP + phosphate in the cytosol. 3, 5-Bisphosphate Nucleotidase (EC 3.1.3.7, 3.1.3.97), no gene assigned. Rhea 10043; KEGG R00188; MetaNetX MNXR96321.
- ATP + Cytidine -> ADP + CMP + H+ in the cytosol. ATPcytidine 5-Phosphotransferase (EC 2.7.1.213, 2.7.1.48), encoded by 657314.3.peg.2874. Rhea 24677; KEGG R00513; MetaNetX MNXR97041.
- Cytidine + GTP -> CMP + GDP + H+ in the cytosol. cytidine kinase (GTP) (EC 2.7.1.213, 2.7.1.48), encoded by 657314.3.peg.2874. Rhea 28165; KEGG R00517; MetaNetX MNXR97042.
- Cytidine + ITP(3-) -> CMP + H+ + IDP(3-) in the cytosol. ITPcytidine 5-phosphotransferase (EC 2.7.4.14), encoded by 657314.3.peg.1652 or 657314.3.peg.1823 or 657314.3.peg.2406 or 657314.3.peg.2500 or 657314.3.peg.2770. MetaNetX MNXR73711.
- ATP + CMP <-> ADP + CDP in the cytosol. Cytidylate Kinase (CMP) (EC 2.7.4.14, 2.7.4.25), encoded by 657314.3.peg.1652 or 657314.3.peg.1823 or 657314.3.peg.2406 or 657314.3.peg.2500 or 657314.3.peg.2770. Rhea 11603; KEGG R00512; MetaNetX MNXR97047.
- AMP + CTP <-> ADP + CDP in the cytosol. adenylate kinase (CTP), encoded by 657314.3.1938_17.peg.
- ATP + dCMP <-> ADP + dCDP in the cytosol. Cytidylate Kinase (dCMP) (EC 2.7.4.13, 2.7.4.14, 2.7.4.25), encoded by 657314.3.peg.1652 or 657314.3.peg.1823 or 657314.3.peg.2406 or 657314.3.peg.2500 or 657314.3.peg.2770. Rhea 25097; KEGG R01665; MetaNetX MNXR97053.
- AMP + dCTP <-> ADP + dCDP in the cytosol. adenylate kinase (dCTP), encoded by 657314.3.1938_17.peg.
- ATP + dGMP <-> ADP + dGDP in the cytosol. Deoxyguanylate Kinase (dGMP:ATP) (EC 2.7.4.12, 2.7.4.13, 2.7.4.8), encoded by 657314.3.peg.2382 or (657314.3.peg.876 and 657314.3.peg.877). Rhea 12700; KEGG R02090; MetaNetX MNXR97320.
- AMP + dGTP <-> ADP + dGDP in the cytosol. adenylate kinase (dGTP), encoded by 657314.3.1938_17.peg.
- Deoxyuridine + phosphate <-> 2-Deoxy-D-ribose 1-phosphate + uracil in the cytosol. Deoxyuridine Phosphorylase (EC 2.4.2.1, 2.4.2.2, 2.4.2.3, 2.4.2.4), encoded by 657314.3.peg.996. Rhea 22827; KEGG R02484; MetaNetX MNXR97818.
- H2O + IMP + NAD+ -> H+ + NADH + Xanthosine 5-phosphate in the cytosol. IMP Dehydrogenase (EC 1.1.1.205), encoded by 657314.3.132_19.peg. Rhea 11711; KEGG R01130; MetaNetX MNXR100830.
- ATP + L-glutamine + H2O + Xanthosine 5-phosphate -> AMP + L-glutamate + GMP + 2 H+ + Diphosphate in the cytosol. GMP Synthase (EC 6.3.5.2), encoded by 657314.3.1448_17.peg. Rhea 11683; KEGG R01231; MetaNetX MNXR100384.
- ATP + GMP <-> ADP + GDP in the cytosol. Guanylate Kinase (GMP:ATP) (EC 2.7.4.8), encoded by 657314.3.peg.2382 or (657314.3.peg.876 and 657314.3.peg.877). Rhea 20783; KEGG R00332; MetaNetX MNXR100144.
- dATP + GMP <-> dADP + GDP in the cytosol. guanylate kinase (GMPdATP) (EC 2.7.4.8), encoded by 657314.3.peg.2382 or (657314.3.peg.876 and 657314.3.peg.877). MetaNetX MNXR69139.
- AMP + dATP <-> ADP + dADP in the cytosol. adenylate kinase (dATP), encoded by 657314.3.1938_17.peg.
- ATP + dAMP(2-) <-> ADP + dADP in the cytosol. ATP:AMP Phosphotransferase Ec:2.7.4.11, encoded by 657314.3.peg.1938. MetaNetX MNXR68634.
- Adenosine + phosphate <-> Adenine + alpha-D-Ribose 1-phosphate in the cytosol. Purine-Nucleoside Phosphorylase (Adenosine) (EC 2.4.2.1), encoded by 657314.3.peg.996. Rhea 27645; KEGG R01561; MetaNetX MNXR103343.
- Adenine + H2O + H+ -> Hypoxanthine + Ammonium in the cytosol. adenine deaminase (EC 3.5.4.2), encoded by 657314.3.peg.492. Rhea 23691; KEGG R01244; MetaNetX MNXR95443.
- H2O + Hypoxanthine + NAD+ -> H+ + NADH + Xanthine in the cytosol. hypoxanthine dehydrogenase (EC 1.17.1.4), encoded by 657314.3.peg.2147 or (657314.3.peg.2943 and 657314.3.peg.2944 and 657314.3.peg.2945 and 657314.3.peg.2947). Rhea 24673; KEGG R01768; MetaNetX MNXR100747.
- phosphate + xanthosine <-> alpha-D-Ribose 1-phosphate + Xanthine in the cytosol. Purine-Nucleoside Phosphorylase (Xanthosine) (EC 2.4.2.-, 2.4.2.1), encoded by 657314.3.peg.996. Rhea 27641; KEGG R02297; MetaNetX MNXR103349.
- ATP + Reduced thioredoxin -> dATP + H2O + Oxidized thioredoxin in the cytosol. ribonucleoside-triphosphate reductase (ATP) (EC 1.17.4.2), encoded by 657314.3.peg.1542 or 657314.3.peg.1581. KEGG R02014; MetaNetX MNXR104070.
- GTP + Reduced thioredoxin -> dGTP + H2O + Oxidized thioredoxin in the cytosol. ribonucleoside-triphosphate reductase (GTP) (EC 1.17.4.2), encoded by 657314.3.peg.1542 or 657314.3.peg.1581. KEGG R02020; MetaNetX MNXR104073.
- dGTP + H2O -> Deoxyguanosine + triphosphate(5-) in the cytosol. Nucleoside triphosphate tripolyhydrolase (EC 3.1.5.1), encoded by 657314.3.peg.2879. MetaNetX MNXR69563.
- AMP + triphosphate(5-) <-> ADP + Diphosphate in the cytosol. adenylate kinase (Inorganic triphosphate) (EC 2.7.4.3), encoded by 657314.3.peg.1938. MetaNetX MNXR480.
- ATP + H+ + sulfate -> 5-adenylyl sulfate(2-) + Diphosphate in the cytosol. Sulfate Adenylyltransferase (EC 2.7.7.4), encoded by 657314.3.2301_9.peg. KEGG R00529; MetaNetX MNXR104240.
- dUMP + 5,10-Methylenetetrahydrofolate -> 7,8-Dihydrofolate + dTMP in the cytosol. Thymidylate Synthase (EC 2.1.1.45), encoded by 657314.3.1431_20.peg. KEGG R02101; MetaNetX MNXR104889.
- ATP + dTMP -> ADP + dTDP in the cytosol. DTMP Kinase (EC 2.7.4.12, 2.7.4.13, 2.7.4.9), no gene assigned. Rhea 13520; KEGG R02094; MetaNetX MNXR97804.
- ATP + UMP <-> ADP + UDP in the cytosol. UMP Kinase (EC 2.7.4.14, 2.7.4.22, 2.7.4.4), encoded by 657314.3.peg.2887. KEGG R00158; MetaNetX MNXR105118.
- ATP + dUMP <-> ADP + dUDP in the cytosol. ATP:dUMP Phosphotransferase (EC 3.2.1.18), encoded by 657314.3.peg.2887. MetaNetX MNXR70065.
- AMP + dUTP <-> ADP + dUDP in the cytosol. adenylate kinase (dUTP), encoded by 657314.3.1938_17.peg.
- ATP + Ammonium + UTP -> ADP + CTP + 2 H+ + phosphate in the cytosol. CTP Synthase (NH3) (EC 6.3.4.2), encoded by 657314.3.peg.3028. Rhea 16600; KEGG R00571; MetaNetX MNXR96944.
- CTP + H2O + H+ -> Ammonium + UTP in the cytosol. dCTP deaminase (EC 3.5.4.13), encoded by 657314.3.peg.2687. MetaNetX MNXR82167.
- Cytidine + UTP -> CMP + H+ + UDP in the cytosol. UTPcytidine 5-phosphotransferase (EC 2.7.1.48), encoded by 657314.3.peg.2874. MetaNetX MNXR73672.
- Reduced thioredoxin + UTP -> dUTP + H2O + Oxidized thioredoxin in the cytosol. ribonucleoside-triphosphate reductase (UTP) (EC 1.17.4.2), encoded by 657314.3.peg.1542 or 657314.3.peg.1581. KEGG R02023; MetaNetX MNXR104079.
- AMP + UTP <-> ADP + UDP in the cytosol. Uridine triphosphate:AMP phosphotransferase (EC 2.7.4.10), encoded by 657314.3.1938_17.peg. MetaNetX MNXR73615.
- CTP + Reduced thioredoxin -> dCTP + H2O + Oxidized thioredoxin in the cytosol. ribonucleoside-triphosphate reductase (CTP) (EC 1.17.4.2), encoded by 657314.3.peg.1542 or 657314.3.peg.1581. KEGG R02022; MetaNetX MNXR104076.
- dCTP + H2O + H+ -> dUTP + Ammonium in the cytosol. dCTP deaminase (EC 3.5.4.13), encoded by 657314.3.peg.2687. Rhea 22683; KEGG R02325; MetaNetX MNXR97201.